One subsystem of model_modified (SysBioChalmers/EnzymeConstrained_humanModels), a genome-scale metabolic model of Homo sapiens: 1062 reactions and 152 genes (part 4 of 5).

646. HMR_5471
   glycine [cytosol] + homoserine [extracellular] ⇌ glycine [extracellular] + homoserine [cytosol]
   Genes: SLC7A5

647. HMR_5589
   glycine [extracellular] + Na+ [extracellular] + serine [cytosol] → glycine [cytosol] + Na+ [cytosol] + serine [extracellular]
   Genes: SLC7A6 or SLC7A5

648. HMR_5632
   glycine [cytosol] + Na+ [extracellular] + serine [extracellular] → glycine [extracellular] + Na+ [cytosol] + serine [cytosol]
   Genes: SLC7A6 or SLC7A5

649. HMR_5590
   glycine [extracellular] + methionine [cytosol] + Na+ [extracellular] → glycine [cytosol] + methionine [extracellular] + Na+ [cytosol]
   Genes: SLC7A6 or SLC7A5

650. HMR_5647
   glycine [cytosol] + methionine [extracellular] + Na+ [extracellular] → glycine [extracellular] + methionine [cytosol] + Na+ [cytosol]
   Genes: SLC7A6 or SLC7A5

651. HMR_5591
   glycine [extracellular] + Na+ [extracellular] + tryptophan [cytosol] → glycine [cytosol] + Na+ [cytosol] + tryptophan [extracellular]
   Genes: SLC7A6 or SLC7A5

652. HMR_5662
   glycine [cytosol] + Na+ [extracellular] + tryptophan [extracellular] → glycine [extracellular] + Na+ [cytosol] + tryptophan [cytosol]
   Genes: SLC7A6 or SLC7A5

653. HMR_5592
   glycine [extracellular] + Na+ [extracellular] + phenylalanine [cytosol] → glycine [cytosol] + Na+ [cytosol] + phenylalanine [extracellular]
   Genes: SLC7A6 or SLC7A5

654. HMR_5677
   glycine [cytosol] + Na+ [extracellular] + phenylalanine [extracellular] → glycine [extracellular] + Na+ [cytosol] + phenylalanine [cytosol]
   Genes: SLC7A6

655. HMR_5593
   glycine [extracellular] + Na+ [extracellular] + tyrosine [cytosol] → glycine [cytosol] + Na+ [cytosol] + tyrosine [extracellular]
   Genes: SLC7A6 or SLC7A5

656. HMR_5692
   glycine [cytosol] + Na+ [extracellular] + tyrosine [extracellular] → glycine [extracellular] + Na+ [cytosol] + tyrosine [cytosol]
   Genes: SLC7A6

657. HMR_5595
   glycine [extracellular] + leucine [cytosol] + Na+ [extracellular] → glycine [cytosol] + leucine [extracellular] + Na+ [cytosol]
   Genes: SLC7A6 or SLC7A5

658. HMR_5722
   glycine [cytosol] + leucine [extracellular] + Na+ [extracellular] → glycine [extracellular] + leucine [cytosol] + Na+ [cytosol]
   Genes: SLC7A6

659. HMR_5596
   glycine [extracellular] + Na+ [extracellular] + proline [cytosol] → glycine [cytosol] + Na+ [cytosol] + proline [extracellular]
   Genes: SLC7A6 or SLC7A5

660. HMR_5737
   glycine [cytosol] + Na+ [extracellular] + proline [extracellular] → glycine [extracellular] + Na+ [cytosol] + proline [cytosol]
   Genes: SLC7A6

661. HMR_5598
   glycine [extracellular] + Na+ [extracellular] + valine [cytosol] → glycine [cytosol] + Na+ [cytosol] + valine [extracellular]
   Genes: SLC7A6 or SLC7A5

662. HMR_5767
   glycine [cytosol] + Na+ [extracellular] + valine [extracellular] → glycine [extracellular] + Na+ [cytosol] + valine [cytosol]
   Genes: SLC7A6

663. HMR_5599
   glycine [extracellular] + Na+ [extracellular] + threonine [cytosol] → glycine [cytosol] + Na+ [cytosol] + threonine [extracellular]
   Genes: SLC7A6 or SLC7A5

664. HMR_5782
   glycine [cytosol] + Na+ [extracellular] + threonine [extracellular] → glycine [extracellular] + Na+ [cytosol] + threonine [cytosol]
   Genes: SLC7A6

665. HMR_5600
   glycine [extracellular] + homoserine [cytosol] + Na+ [extracellular] → glycine [cytosol] + homoserine [extracellular] + Na+ [cytosol]
   Genes: SLC7A6 or SLC7A5

666. HMR_5797
   glycine [cytosol] + homoserine [extracellular] + Na+ [extracellular] → glycine [extracellular] + homoserine [cytosol] + Na+ [cytosol]
   Genes: SLC7A6

667. HMR_5601
   glycine [extracellular] + isoleucine [cytosol] + Na+ [extracellular] → glycine [cytosol] + isoleucine [extracellular] + Na+ [cytosol]
   Genes: SLC7A6 or SLC7A5

668. HMR_5812
   glycine [cytosol] + isoleucine [extracellular] + Na+ [extracellular] → glycine [extracellular] + isoleucine [cytosol] + Na+ [cytosol]
   Genes: SLC7A6

669. HMR_5827
   glycine [extracellular] + lysine [cytosol] + Na+ [extracellular] → glycine [cytosol] + lysine [extracellular] + Na+ [cytosol]
   Genes: SLC7A6

670. HMR_5907
   glycine [cytosol] + lysine [extracellular] → glycine [extracellular] + lysine [cytosol]
   Genes: SLC7A9 or SLC7A6

671. HMR_5829
   glycine [extracellular] + Na+ [extracellular] + ornithine [cytosol] → glycine [cytosol] + Na+ [cytosol] + ornithine [extracellular]
   Genes: SLC7A6

672. HMR_5939
   glycine [cytosol] + ornithine [extracellular] → glycine [extracellular] + ornithine [cytosol]
   Genes: SLC7A9 or SLC7A6

673. HMR_5830
   glycine [extracellular] + histidine [cytosol] + Na+ [extracellular] → glycine [cytosol] + histidine [extracellular] + Na+ [cytosol]
   Genes: SLC7A6

674. HMR_7644
   D-alanine [cytosol] + glycine [extracellular] ⇌ D-alanine [extracellular] + glycine [cytosol]
   Genes: SLC3A2

675. HMR_7643
   D-alanine [cytosol] + glutamine [extracellular] ⇌ D-alanine [extracellular] + glutamine [cytosol]
   Genes: SLC3A2

676. HMR_7645
   D-alanine [extracellular] + H+ [extracellular] → D-alanine [cytosol] + H+ [cytosol]
   Genes: SLC36A1

677. HMR_9190
   D-alanine [extracellular] → D-alanine [cytosol]
   Genes: SLC3A2

678. HMR_5724
   glutamine [cytosol] + leucine [extracellular] + Na+ [extracellular] → glutamine [extracellular] + leucine [cytosol] + Na+ [cytosol]
   Genes: SLC7A6

679. HMR_5625
   glutamine [extracellular] + leucine [cytosol] + Na+ [extracellular] → glutamine [cytosol] + leucine [extracellular] + Na+ [cytosol]
   Genes: SLC7A6 or SLC7A5

680. HMR_5739
   glutamine [cytosol] + Na+ [extracellular] + proline [extracellular] → glutamine [extracellular] + Na+ [cytosol] + proline [cytosol]
   Genes: SLC7A6

681. HMR_5626
   glutamine [extracellular] + Na+ [extracellular] + proline [cytosol] → glutamine [cytosol] + Na+ [cytosol] + proline [extracellular]
   Genes: SLC7A6 or SLC7A5

682. HMR_5769
   glutamine [cytosol] + Na+ [extracellular] + valine [extracellular] → glutamine [extracellular] + Na+ [cytosol] + valine [cytosol]
   Genes: SLC7A6

683. HMR_5628
   glutamine [extracellular] + Na+ [extracellular] + valine [cytosol] → glutamine [cytosol] + Na+ [cytosol] + valine [extracellular]
   Genes: SLC7A6 or SLC7A5

684. HMR_5784
   glutamine [cytosol] + Na+ [extracellular] + threonine [extracellular] → glutamine [extracellular] + Na+ [cytosol] + threonine [cytosol]
   Genes: SLC7A6 or SLC1A5

685. HMR_5629
   glutamine [extracellular] + Na+ [extracellular] + threonine [cytosol] → glutamine [cytosol] + Na+ [cytosol] + threonine [extracellular]
   Genes: SLC7A6 or SLC1A5

686. HMR_5799
   glutamine [cytosol] + homoserine [extracellular] + Na+ [extracellular] → glutamine [extracellular] + homoserine [cytosol] + Na+ [cytosol]
   Genes: SLC7A6

687. HMR_5630
   glutamine [extracellular] + homoserine [cytosol] + Na+ [extracellular] → glutamine [cytosol] + homoserine [extracellular] + Na+ [cytosol]
   Genes: SLC7A6 or SLC7A5

688. HMR_5814
   glutamine [cytosol] + isoleucine [extracellular] + Na+ [extracellular] → glutamine [extracellular] + isoleucine [cytosol] + Na+ [cytosol]
   Genes: SLC7A6

689. HMR_5631
   glutamine [extracellular] + isoleucine [cytosol] + Na+ [extracellular] → glutamine [cytosol] + isoleucine [extracellular] + Na+ [cytosol]
   Genes: SLC7A6 or SLC7A5

690. HMR_5909
   glutamine [cytosol] + lysine [extracellular] → glutamine [extracellular] + lysine [cytosol]
   Genes: SLC7A9 or SLC7A6

691. HMR_5837
   glutamine [extracellular] + lysine [cytosol] + Na+ [extracellular] → glutamine [cytosol] + lysine [extracellular] + Na+ [cytosol]
   Genes: SLC7A6

692. HMR_5941
   glutamine [cytosol] + ornithine [extracellular] → glutamine [extracellular] + ornithine [cytosol]
   Genes: SLC7A9 or SLC7A6

693. HMR_5839
   glutamine [extracellular] + Na+ [extracellular] + ornithine [cytosol] → glutamine [cytosol] + Na+ [cytosol] + ornithine [extracellular]
   Genes: SLC7A6

694. HMR_5957
   glutamine [cytosol] + histidine [extracellular] → glutamine [extracellular] + histidine [cytosol]
   Genes: SLC7A9 or SLC7A6

695. HMR_5840
   glutamine [extracellular] + histidine [cytosol] + Na+ [extracellular] → glutamine [cytosol] + histidine [extracellular] + Na+ [cytosol]
   Genes: SLC7A6

696. HMR_8733
   D-serine [cytosol] + glutamine [extracellular] ⇌ D-serine [extracellular] + glutamine [cytosol]
   Genes: SLC3A2

697. HMR_8734
   D-serine [cytosol] + glycine [extracellular] ⇌ D-serine [extracellular] + glycine [cytosol]
   Genes: SLC3A2

698. HMR 9191
   D-serine [extracellular] → D-serine [cytosol]
   Genes: SLC3A2

699. HMR_5958
   histidine [extracellular] + serine [cytosol] → histidine [cytosol] + serine [extracellular]
   Genes: SLC7A9 or SLC7A6

700. HMR_5845
   histidine [cytosol] + Na+ [extracellular] + serine [extracellular] → histidine [extracellular] + Na+ [cytosol] + serine [cytosol]
   Genes: SLC7A6

701. HMR_5959
   histidine [extracellular] + methionine [cytosol] → histidine [cytosol] + methionine [extracellular]
   Genes: SLC7A9 or SLC7A6

702. HMR_5850
   histidine [cytosol] + methionine [extracellular] + Na+ [extracellular] → histidine [extracellular] + methionine [cytosol] + Na+ [cytosol]
   Genes: SLC7A6

703. HMR_5960
   histidine [extracellular] + tryptophan [cytosol] → histidine [cytosol] + tryptophan [extracellular]
   Genes: SLC7A9 or SLC7A6

704. HMR_5855
   histidine [cytosol] + Na+ [extracellular] + tryptophan [extracellular] → histidine [extracellular] + Na+ [cytosol] + tryptophan [cytosol]
   Genes: SLC7A6

705. HMR_5961
   histidine [extracellular] + phenylalanine [cytosol] → histidine [cytosol] + phenylalanine [extracellular]
   Genes: SLC7A9 or SLC7A6

706. HMR_5860
   histidine [cytosol] + Na+ [extracellular] + phenylalanine [extracellular] → histidine [extracellular] + Na+ [cytosol] + phenylalanine [cytosol]
   Genes: SLC7A6

707. HMR_5962
   histidine [extracellular] + tyrosine [cytosol] → histidine [cytosol] + tyrosine [extracellular]
   Genes: SLC7A9 or SLC7A6

708. HMR_5865
   histidine [cytosol] + Na+ [extracellular] + tyrosine [extracellular] → histidine [extracellular] + Na+ [cytosol] + tyrosine [cytosol]
   Genes: SLC7A6

709. HMR_5964
   histidine [extracellular] + leucine [cytosol] → histidine [cytosol] + leucine [extracellular]
   Genes: SLC7A9 or SLC7A6

710. HMR_5875
   histidine [cytosol] + leucine [extracellular] + Na+ [extracellular] → histidine [extracellular] + leucine [cytosol] + Na+ [cytosol]
   Genes: SLC7A6

711. HMR_5965
   histidine [extracellular] + proline [cytosol] → histidine [cytosol] + proline [extracellular]
   Genes: SLC7A9 or SLC7A6

712. HMR_5880
   histidine [cytosol] + Na+ [extracellular] + proline [extracellular] → histidine [extracellular] + Na+ [cytosol] + proline [cytosol]
   Genes: SLC7A6

713. HMR_5967
   histidine [extracellular] + valine [cytosol] → histidine [cytosol] + valine [extracellular]
   Genes: SLC7A9 or SLC7A6

714. HMR_5890
   histidine [cytosol] + Na+ [extracellular] + valine [extracellular] → histidine [extracellular] + Na+ [cytosol] + valine [cytosol]
   Genes: SLC7A6

715. HMR_5968
   histidine [extracellular] + threonine [cytosol] → histidine [cytosol] + threonine [extracellular]
   Genes: SLC7A9 or SLC7A6

716. HMR_5895
   histidine [cytosol] + Na+ [extracellular] + threonine [extracellular] → histidine [extracellular] + Na+ [cytosol] + threonine [cytosol]
   Genes: SLC7A6

717. HMR_5969
   histidine [extracellular] + homoserine [cytosol] → histidine [cytosol] + homoserine [extracellular]
   Genes: SLC7A9 or SLC7A6

718. HMR_5900
   histidine [cytosol] + homoserine [extracellular] + Na+ [extracellular] → histidine [extracellular] + homoserine [cytosol] + Na+ [cytosol]
   Genes: SLC7A6

719. HMR_5970
   histidine [extracellular] + isoleucine [cytosol] → histidine [cytosol] + isoleucine [extracellular]
   Genes: SLC7A9 or SLC7A6

720. HMR_5905
   histidine [cytosol] + isoleucine [extracellular] + Na+ [extracellular] → histidine [extracellular] + isoleucine [cytosol] + Na+ [cytosol]
   Genes: SLC7A6

721. HMR_6384
   H+ [cytosol] + histidine [extracellular] + Na+ [extracellular] → H+ [extracellular] + histidine [cytosol] + Na+ [cytosol]
   Genes: SLC38A5 or SLC6A14 or SLC38A2

722. HMR 9593
   chloride [extracellular] + histidine [extracellular] + 2 Na+ [extracellular] → chloride [cytosol] + histidine [cytosol] + 2 Na+ [cytosol]
   Genes: SLC6A14 or SLC6A9

723. HMR_5511
   isoleucine [cytosol] + serine [extracellular] ⇌ isoleucine [extracellular] + serine [cytosol]
   Genes: SLC7A5

724. HMR_5522
   isoleucine [cytosol] + methionine [extracellular] ⇌ isoleucine [extracellular] + methionine [cytosol]
   Genes: SLC7A5

725. HMR_5532
   isoleucine [cytosol] + tryptophan [extracellular] ⇌ isoleucine [extracellular] + tryptophan [cytosol]
   Genes: SLC7A5 or ABCA1

726. HMR_5541
   isoleucine [cytosol] + phenylalanine [extracellular] ⇌ isoleucine [extracellular] + phenylalanine [cytosol]
   Genes: SLC7A5 or ABCA1

727. HMR_5549
   isoleucine [cytosol] + tyrosine [extracellular] ⇌ isoleucine [extracellular] + tyrosine [cytosol]
   Genes: SLC7A5

728. HMR_5562
   isoleucine [cytosol] + leucine [extracellular] ⇌ isoleucine [extracellular] + leucine [cytosol]
   Genes: SLC7A5

729. HMR_5567
   isoleucine [cytosol] + proline [extracellular] ⇌ isoleucine [extracellular] + proline [cytosol]
   Genes: SLC7A5

730. HMR_5574
   isoleucine [cytosol] + valine [extracellular] ⇌ isoleucine [extracellular] + valine [cytosol]
   Genes: SLC7A5

731. HMR_5576
   isoleucine [cytosol] + threonine [extracellular] ⇌ isoleucine [extracellular] + threonine [cytosol]
   Genes: SLC7A5

732. HMR_5577
   homoserine [cytosol] + isoleucine [extracellular] ⇌ homoserine [extracellular] + isoleucine [cytosol]
   Genes: SLC7A5

733. HMR_5510
   homoserine [cytosol] + serine [extracellular] ⇌ homoserine [extracellular] + serine [cytosol]
   Genes: SLC7A5

734. HMR_5521
   homoserine [cytosol] + methionine [extracellular] ⇌ homoserine [extracellular] + methionine [cytosol]
   Genes: SLC7A5

735. HMR_5531
   homoserine [cytosol] + tryptophan [extracellular] ⇌ homoserine [extracellular] + tryptophan [cytosol]
   Genes: SLC7A5 or ABCA1

736. HMR_5540
   homoserine [cytosol] + phenylalanine [extracellular] ⇌ homoserine [extracellular] + phenylalanine [cytosol]
   Genes: SLC7A5 or ABCA1

737. HMR_5548
   homoserine [cytosol] + tyrosine [extracellular] ⇌ homoserine [extracellular] + tyrosine [cytosol]
   Genes: SLC7A5

738. HMR_5561
   homoserine [cytosol] + leucine [extracellular] ⇌ homoserine [extracellular] + leucine [cytosol]
   Genes: SLC7A5

739. HMR_5566
   homoserine [cytosol] + proline [extracellular] ⇌ homoserine [extracellular] + proline [cytosol]
   Genes: SLC7A5

740. HMR_5573
   homoserine [cytosol] + valine [extracellular] ⇌ homoserine [extracellular] + valine [cytosol]
   Genes: SLC7A5

741. HMR_5575
   homoserine [cytosol] + threonine [extracellular] ⇌ homoserine [extracellular] + threonine [cytosol]
   Genes: SLC7A5

742. HMR_5800
   homoserine [extracellular] + Na+ [extracellular] + serine [cytosol] → homoserine [cytosol] + Na+ [cytosol] + serine [extracellular]
   Genes: SLC7A6

743. HMR_5645
   homoserine [cytosol] + Na+ [extracellular] + serine [extracellular] → homoserine [extracellular] + Na+ [cytosol] + serine [cytosol]
   Genes: SLC7A6 or SLC7A5

744. HMR_5801
   homoserine [extracellular] + methionine [cytosol] + Na+ [extracellular] → homoserine [cytosol] + methionine [extracellular] + Na+ [cytosol]
   Genes: SLC7A6

745. HMR_5660
   homoserine [cytosol] + methionine [extracellular] + Na+ [extracellular] → homoserine [extracellular] + methionine [cytosol] + Na+ [cytosol]
   Genes: SLC7A6 or SLC7A5

746. HMR_5802
   homoserine [extracellular] + Na+ [extracellular] + tryptophan [cytosol] → homoserine [cytosol] + Na+ [cytosol] + tryptophan [extracellular]
   Genes: SLC7A6

747. HMR_5675
   homoserine [cytosol] + Na+ [extracellular] + tryptophan [extracellular] → homoserine [extracellular] + Na+ [cytosol] + tryptophan [cytosol]
   Genes: SLC7A6 or SLC7A5

748. HMR_5803
   homoserine [extracellular] + Na+ [extracellular] + phenylalanine [cytosol] → homoserine [cytosol] + Na+ [cytosol] + phenylalanine [extracellular]
   Genes: SLC7A6

749. HMR_5690
   homoserine [cytosol] + Na+ [extracellular] + phenylalanine [extracellular] → homoserine [extracellular] + Na+ [cytosol] + phenylalanine [cytosol]
   Genes: SLC7A6

750. HMR_5804
   homoserine [extracellular] + Na+ [extracellular] + tyrosine [cytosol] → homoserine [cytosol] + Na+ [cytosol] + tyrosine [extracellular]
   Genes: SLC7A6

751. HMR_5705
   homoserine [cytosol] + Na+ [extracellular] + tyrosine [extracellular] → homoserine [extracellular] + Na+ [cytosol] + tyrosine [cytosol]
   Genes: SLC7A6

752. HMR_5806
   homoserine [extracellular] + leucine [cytosol] + Na+ [extracellular] → homoserine [cytosol] + leucine [extracellular] + Na+ [cytosol]
   Genes: SLC7A6

753. HMR_5735
   homoserine [cytosol] + leucine [extracellular] + Na+ [extracellular] → homoserine [extracellular] + leucine [cytosol] + Na+ [cytosol]
   Genes: SLC7A6

754. HMR_5807
   homoserine [extracellular] + Na+ [extracellular] + proline [cytosol] → homoserine [cytosol] + Na+ [cytosol] + proline [extracellular]
   Genes: SLC7A6

755. HMR_5750
   homoserine [cytosol] + Na+ [extracellular] + proline [extracellular] → homoserine [extracellular] + Na+ [cytosol] + proline [cytosol]
   Genes: SLC7A6

756. HMR_5809
   homoserine [extracellular] + Na+ [extracellular] + valine [cytosol] → homoserine [cytosol] + Na+ [cytosol] + valine [extracellular]
   Genes: SLC7A6

757. HMR_5780
   homoserine [cytosol] + Na+ [extracellular] + valine [extracellular] → homoserine [extracellular] + Na+ [cytosol] + valine [cytosol]
   Genes: SLC7A6

758. HMR_5810
   homoserine [extracellular] + Na+ [extracellular] + threonine [cytosol] → homoserine [cytosol] + Na+ [cytosol] + threonine [extracellular]
   Genes: SLC7A6

759. HMR_5795
   homoserine [cytosol] + Na+ [extracellular] + threonine [extracellular] → homoserine [extracellular] + Na+ [cytosol] + threonine [cytosol]
   Genes: SLC7A6

760. HMR_5811
   homoserine [extracellular] + isoleucine [cytosol] + Na+ [extracellular] → homoserine [cytosol] + isoleucine [extracellular] + Na+ [cytosol]
   Genes: SLC7A6

761. HMR_5826
   homoserine [cytosol] + isoleucine [extracellular] + Na+ [extracellular] → homoserine [extracellular] + isoleucine [cytosol] + Na+ [cytosol]
   Genes: SLC7A6

762. HMR_5897
   homoserine [extracellular] + lysine [cytosol] + Na+ [extracellular] → homoserine [cytosol] + lysine [extracellular] + Na+ [cytosol]
   Genes: SLC7A6

763. HMR_5921
   homoserine [cytosol] + lysine [extracellular] → homoserine [extracellular] + lysine [cytosol]
   Genes: SLC7A9 or SLC7A6

764. HMR_5899
   homoserine [extracellular] + Na+ [extracellular] + ornithine [cytosol] → homoserine [cytosol] + Na+ [cytosol] + ornithine [extracellular]
   Genes: SLC7A6

765. HMR_5953
   homoserine [cytosol] + ornithine [extracellular] → homoserine [extracellular] + ornithine [cytosol]
   Genes: SLC7A9 or SLC7A6

766. HMR_6379
   homoserine [extracellular] + Na+ [extracellular] → homoserine [cytosol] + Na+ [cytosol]
   Genes: SLC7A2 or SLC7A1

767. HMR_6383
   H+ [cytosol] + homoserine [extracellular] + Na+ [extracellular] → H+ [extracellular] + homoserine [cytosol] + Na+ [cytosol]
   Genes: SLC7A2 or SLC7A1

768. HMR_5579
   lysine [cytosol] + ornithine [extracellular] ⇌ lysine [extracellular] + ornithine [cytosol]
   Genes: SLC7A6 or SLC7A5

769. HMR_5071
   lysine [extracellular] → lysine [cytosol]
   Genes: SLC7A2 or SLC7A1

770. HMR_5842
   lysine [cytosol] + Na+ [extracellular] + serine [extracellular] → lysine [extracellular] + Na+ [cytosol] + serine [cytosol]
   Genes: SLC7A6 or SLC7A7

771. HMR_5910
   lysine [extracellular] + serine [cytosol] → lysine [cytosol] + serine [extracellular]
   Genes: SLC7A9 or SLC7A6

772. HMR_5847
   lysine [cytosol] + methionine [extracellular] + Na+ [extracellular] → lysine [extracellular] + methionine [cytosol] + Na+ [cytosol]
   Genes: SLC7A6

773. HMR_5911
   lysine [extracellular] + methionine [cytosol] → lysine [cytosol] + methionine [extracellular]
   Genes: SLC7A9 or SLC7A6

774. HMR_5852
   lysine [cytosol] + Na+ [extracellular] + tryptophan [extracellular] → lysine [extracellular] + Na+ [cytosol] + tryptophan [cytosol]
   Genes: SLC7A6

775. HMR_5912
   lysine [extracellular] + tryptophan [cytosol] → lysine [cytosol] + tryptophan [extracellular]
   Genes: SLC7A9 or SLC7A6

776. HMR_5857
   lysine [cytosol] + Na+ [extracellular] + phenylalanine [extracellular] → lysine [extracellular] + Na+ [cytosol] + phenylalanine [cytosol]
   Genes: SLC7A6

777. HMR_5913
   lysine [extracellular] + phenylalanine [cytosol] → lysine [cytosol] + phenylalanine [extracellular]
   Genes: SLC7A9 or SLC7A6

778. HMR_5862
   lysine [cytosol] + Na+ [extracellular] + tyrosine [extracellular] → lysine [extracellular] + Na+ [cytosol] + tyrosine [cytosol]
   Genes: SLC7A6

779. HMR_5914
   lysine [extracellular] + tyrosine [cytosol] → lysine [cytosol] + tyrosine [extracellular]
   Genes: SLC7A9 or SLC7A6

780. HMR_5872
   leucine [extracellular] + lysine [cytosol] + Na+ [extracellular] → leucine [cytosol] + lysine [extracellular] + Na+ [cytosol]
   Genes: SLC7A6

781. HMR_5085
   leucine [cytosol] ⇌ leucine [extracellular]
   Genes: SLC7A2 or SLC7A5 or SLC36A1 or SLC7A1 or SLC43A1 or SLC7A7 or SLC43A2 or SLC3A2

782. HMR_5315
   leucine [extracellular] + Na+ [extracellular] → leucine [cytosol] + Na+ [cytosol]
   Genes: SLC7A2 or SLC6A14 or SLC38A1 or SLC38A2 or SLC7A1 or SLC3A2

783. HMR_5505
   leucine [cytosol] + serine [extracellular] ⇌ leucine [extracellular] + serine [cytosol]
   Genes: SLC7A5

784. HMR_5516
   leucine [cytosol] + methionine [extracellular] ⇌ leucine [extracellular] + methionine [cytosol]
   Genes: SLC7A5 or SLC3A2

785. HMR_5526
   leucine [cytosol] + tryptophan [extracellular] ⇌ leucine [extracellular] + tryptophan [cytosol]
   Genes: SLC7A5

786. HMR_5535
   leucine [cytosol] + phenylalanine [extracellular] ⇌ leucine [extracellular] + phenylalanine [cytosol]
   Genes: SLC7A5 or ABCA1

787. HMR_5543
   leucine [cytosol] + tyrosine [extracellular] ⇌ leucine [extracellular] + tyrosine [cytosol]
   Genes: SLC7A5

788. HMR_5557
   leucine [cytosol] + proline [extracellular] ⇌ leucine [extracellular] + proline [cytosol]
   Genes: SLC7A5

789. HMR_5559
   leucine [cytosol] + valine [extracellular] ⇌ leucine [extracellular] + valine [cytosol]
   Genes: SLC7A5

790. HMR_5560
   leucine [cytosol] + threonine [extracellular] ⇌ leucine [extracellular] + threonine [cytosol]
   Genes: SLC7A5

791. HMR_5725
   leucine [extracellular] + Na+ [extracellular] + serine [cytosol] → leucine [cytosol] + Na+ [cytosol] + serine [extracellular]
   Genes: SLC7A6

792. HMR_5640
   leucine [cytosol] + Na+ [extracellular] + serine [extracellular] → leucine [extracellular] + Na+ [cytosol] + serine [cytosol]
   Genes: SLC7A6 or SLC7A5

793. HMR_5726
   leucine [extracellular] + methionine [cytosol] + Na+ [extracellular] → leucine [cytosol] + methionine [extracellular] + Na+ [cytosol]
   Genes: SLC7A6

794. HMR_5655
   leucine [cytosol] + methionine [extracellular] + Na+ [extracellular] → leucine [extracellular] + methionine [cytosol] + Na+ [cytosol]
   Genes: SLC7A6 or SLC7A5

795. HMR_5727
   leucine [extracellular] + Na+ [extracellular] + tryptophan [cytosol] → leucine [cytosol] + Na+ [cytosol] + tryptophan [extracellular]
   Genes: SLC7A6

796. HMR_5670
   leucine [cytosol] + Na+ [extracellular] + tryptophan [extracellular] → leucine [extracellular] + Na+ [cytosol] + tryptophan [cytosol]
   Genes: SLC7A6 or SLC7A5

797. HMR_5728
   leucine [extracellular] + Na+ [extracellular] + phenylalanine [cytosol] → leucine [cytosol] + Na+ [cytosol] + phenylalanine [extracellular]
   Genes: SLC7A6

798. HMR_5685
   leucine [cytosol] + Na+ [extracellular] + phenylalanine [extracellular] → leucine [extracellular] + Na+ [cytosol] + phenylalanine [cytosol]
   Genes: SLC7A6

799. HMR_5729
   leucine [extracellular] + Na+ [extracellular] + tyrosine [cytosol] → leucine [cytosol] + Na+ [cytosol] + tyrosine [extracellular]
   Genes: SLC7A6

800. HMR_5700
   leucine [cytosol] + Na+ [extracellular] + tyrosine [extracellular] → leucine [extracellular] + Na+ [cytosol] + tyrosine [cytosol]
   Genes: SLC7A6

801. HMR_5731
   leucine [extracellular] + Na+ [extracellular] + proline [cytosol] → leucine [cytosol] + Na+ [cytosol] + proline [extracellular]
   Genes: SLC7A6

802. HMR_5746
   leucine [cytosol] + Na+ [extracellular] + proline [extracellular] → leucine [extracellular] + Na+ [cytosol] + proline [cytosol]
   Genes: SLC7A6

803. HMR_5733
   leucine [extracellular] + Na+ [extracellular] + valine [cytosol] → leucine [cytosol] + Na+ [cytosol] + valine [extracellular]
   Genes: SLC7A6

804. HMR_5776
   leucine [cytosol] + Na+ [extracellular] + valine [extracellular] → leucine [extracellular] + Na+ [cytosol] + valine [cytosol]
   Genes: SLC7A6

805. HMR_5734
   leucine [extracellular] + Na+ [extracellular] + threonine [cytosol] → leucine [cytosol] + Na+ [cytosol] + threonine [extracellular]
   Genes: SLC7A6

806. HMR_5791
   leucine [cytosol] + Na+ [extracellular] + threonine [extracellular] → leucine [extracellular] + Na+ [cytosol] + threonine [cytosol]
   Genes: SLC7A6

807. HMR_5736
   isoleucine [cytosol] + leucine [extracellular] + Na+ [extracellular] → isoleucine [extracellular] + leucine [cytosol] + Na+ [cytosol]
   Genes: SLC7A6

808. HMR_5815
   isoleucine [extracellular] + Na+ [extracellular] + serine [cytosol] → isoleucine [cytosol] + Na+ [cytosol] + serine [extracellular]
   Genes: SLC7A6

809. HMR_5646
   isoleucine [cytosol] + Na+ [extracellular] + serine [extracellular] → isoleucine [extracellular] + Na+ [cytosol] + serine [cytosol]
   Genes: SLC7A6 or SLC7A5

810. HMR_5816
   isoleucine [extracellular] + methionine [cytosol] + Na+ [extracellular] → isoleucine [cytosol] + methionine [extracellular] + Na+ [cytosol]
   Genes: SLC7A6

811. HMR_5661
   isoleucine [cytosol] + methionine [extracellular] + Na+ [extracellular] → isoleucine [extracellular] + methionine [cytosol] + Na+ [cytosol]
   Genes: SLC7A6 or SLC7A5

812. HMR_5817
   isoleucine [extracellular] + Na+ [extracellular] + tryptophan [cytosol] → isoleucine [cytosol] + Na+ [cytosol] + tryptophan [extracellular]
   Genes: SLC7A6

813. HMR_5676
   isoleucine [cytosol] + Na+ [extracellular] + tryptophan [extracellular] → isoleucine [extracellular] + Na+ [cytosol] + tryptophan [cytosol]
   Genes: SLC7A6 or SLC7A5

814. HMR_5818
   isoleucine [extracellular] + Na+ [extracellular] + phenylalanine [cytosol] → isoleucine [cytosol] + Na+ [cytosol] + phenylalanine [extracellular]
   Genes: SLC7A6

815. HMR_5691
   isoleucine [cytosol] + Na+ [extracellular] + phenylalanine [extracellular] → isoleucine [extracellular] + Na+ [cytosol] + phenylalanine [cytosol]
   Genes: SLC7A6

816. HMR_5819
   isoleucine [extracellular] + Na+ [extracellular] + tyrosine [cytosol] → isoleucine [cytosol] + Na+ [cytosol] + tyrosine [extracellular]
   Genes: SLC7A6

817. HMR_5706
   isoleucine [cytosol] + Na+ [extracellular] + tyrosine [extracellular] → isoleucine [extracellular] + Na+ [cytosol] + tyrosine [cytosol]
   Genes: SLC7A6

818. HMR_5821
   isoleucine [extracellular] + leucine [cytosol] + Na+ [extracellular] → isoleucine [cytosol] + leucine [extracellular] + Na+ [cytosol]
   Genes: SLC7A6

819. HMR_5751
   isoleucine [cytosol] + Na+ [extracellular] + proline [extracellular] → isoleucine [extracellular] + Na+ [cytosol] + proline [cytosol]
   Genes: SLC7A6

820. HMR_5822
   isoleucine [extracellular] + Na+ [extracellular] + proline [cytosol] → isoleucine [cytosol] + Na+ [cytosol] + proline [extracellular]
   Genes: SLC7A6

821. HMR_5781
   isoleucine [cytosol] + Na+ [extracellular] + valine [extracellular] → isoleucine [extracellular] + Na+ [cytosol] + valine [cytosol]
   Genes: SLC7A6

822. HMR_5824
   isoleucine [extracellular] + Na+ [extracellular] + valine [cytosol] → isoleucine [cytosol] + Na+ [cytosol] + valine [extracellular]
   Genes: SLC7A6

823. HMR_5796
   isoleucine [cytosol] + Na+ [extracellular] + threonine [extracellular] → isoleucine [extracellular] + Na+ [cytosol] + threonine [cytosol]
   Genes: SLC7A6

824. HMR_5825
   isoleucine [extracellular] + Na+ [extracellular] + threonine [cytosol] → isoleucine [cytosol] + Na+ [cytosol] + threonine [extracellular]
   Genes: SLC7A6

825. HMR_5922
   isoleucine [cytosol] + lysine [extracellular] → isoleucine [extracellular] + lysine [cytosol]
   Genes: SLC7A9 or SLC7A6

826. HMR_5902
   isoleucine [extracellular] + lysine [cytosol] + Na+ [extracellular] → isoleucine [cytosol] + lysine [extracellular] + Na+ [cytosol]
   Genes: SLC7A6

827. HMR_5954
   isoleucine [cytosol] + ornithine [extracellular] → isoleucine [extracellular] + ornithine [cytosol]
   Genes: SLC7A9 or SLC7A6

828. HMR_5904
   isoleucine [extracellular] + Na+ [extracellular] + ornithine [cytosol] → isoleucine [cytosol] + Na+ [cytosol] + ornithine [extracellular]
   Genes: SLC7A6

829. HMR_5094
   ornithine [extracellular] → ornithine [cytosol]
   Genes: SLC7A2 or SLC7A1

830. HMR_5844
   Na+ [extracellular] + ornithine [cytosol] + serine [extracellular] → Na+ [cytosol] + ornithine [extracellular] + serine [cytosol]
   Genes: SLC7A6

831. HMR_5942
   ornithine [extracellular] + serine [cytosol] → ornithine [cytosol] + serine [extracellular]
   Genes: SLC7A9 or SLC7A6

832. HMR_5849
   methionine [extracellular] + Na+ [extracellular] + ornithine [cytosol] → methionine [cytosol] + Na+ [cytosol] + ornithine [extracellular]
   Genes: SLC7A6

833. HMR_5073
   methionine [cytosol] → methionine [extracellular]
   Genes: SLC7A2 or SLC7A5 or SLC36A1 or SLC7A1 or SLC43A1 or SLC7A7 or SLC43A2 or SLC3A2

834. HMR_5324
   methionine [extracellular] + Na+ [extracellular] → methionine [cytosol] + Na+ [cytosol]
   Genes: SLC6A14 or SLC38A1 or SLC38A2 or SLC22A5

835. HMR_5500
   methionine [cytosol] + serine [extracellular] ⇌ methionine [extracellular] + serine [cytosol]
   Genes: SLC7A5

836. HMR_5512
   methionine [cytosol] + tryptophan [extracellular] ⇌ methionine [extracellular] + tryptophan [cytosol]
   Genes: SLC7A5

837. HMR_5513
   methionine [cytosol] + phenylalanine [extracellular] ⇌ methionine [extracellular] + phenylalanine [cytosol]
   Genes: SLC7A5

838. HMR_5514
   methionine [cytosol] + tyrosine [extracellular] ⇌ methionine [extracellular] + tyrosine [cytosol]
   Genes: SLC7A5

839. HMR_5517
   methionine [cytosol] + proline [extracellular] ⇌ methionine [extracellular] + proline [cytosol]
   Genes: SLC7A5

840. HMR_5519
   methionine [cytosol] + valine [extracellular] ⇌ methionine [extracellular] + valine [cytosol]
   Genes: SLC7A5

841. HMR_5520
   methionine [cytosol] + threonine [extracellular] ⇌ methionine [extracellular] + threonine [cytosol]
   Genes: SLC7A5

842. HMR_5650
   methionine [extracellular] + Na+ [extracellular] + serine [cytosol] → methionine [cytosol] + Na+ [cytosol] + serine [extracellular]
   Genes: SLC7A6 or SLC7A5

843. HMR_5635
   methionine [cytosol] + Na+ [extracellular] + serine [extracellular] → methionine [extracellular] + Na+ [cytosol] + serine [cytosol]
   Genes: SLC7A6 or SLC7A5

844. HMR_5651
   methionine [extracellular] + Na+ [extracellular] + tryptophan [cytosol] → methionine [cytosol] + Na+ [cytosol] + tryptophan [extracellular]
   Genes: SLC7A6 or SLC7A5

845. HMR_5666
   methionine [cytosol] + Na+ [extracellular] + tryptophan [extracellular] → methionine [extracellular] + Na+ [cytosol] + tryptophan [cytosol]
   Genes: SLC7A6 or SLC7A5

846. HMR_5652
   methionine [extracellular] + Na+ [extracellular] + phenylalanine [cytosol] → methionine [cytosol] + Na+ [cytosol] + phenylalanine [extracellular]
   Genes: SLC7A6 or SLC7A5

847. HMR_5681
   methionine [cytosol] + Na+ [extracellular] + phenylalanine [extracellular] → methionine [extracellular] + Na+ [cytosol] + phenylalanine [cytosol]
   Genes: SLC7A6

848. HMR_5653
   methionine [extracellular] + Na+ [extracellular] + tyrosine [cytosol] → methionine [cytosol] + Na+ [cytosol] + tyrosine [extracellular]
   Genes: SLC7A6 or SLC7A5

849. HMR_5696
   methionine [cytosol] + Na+ [extracellular] + tyrosine [extracellular] → methionine [extracellular] + Na+ [cytosol] + tyrosine [cytosol]
   Genes: SLC7A6

850. HMR_5656
   methionine [extracellular] + Na+ [extracellular] + proline [cytosol] → methionine [cytosol] + Na+ [cytosol] + proline [extracellular]
   Genes: SLC7A6 or SLC7A5

Subsystem: Transport, extracellular